L-lysine biosynthesis I in an organism or community that the file does not name
Subsystem of GCA_025148125.1 (dienerlab/2026_strain_course), a genome-scale metabolic model of an organism or community that the file does not name. It holds 8 reactions and 9 genes.

reaction | equation | compartment | EC | gene rule | PMID
rxn00337_c0: ATP:L-aspartate 4-phosphotransferase | ATP + L-Aspartate <=> ADP + 4-Phospho-L-aspartate | cytosol | 2.7.2.4 | CP102267_1_1102 or CP102267_1_3515 | -
rxn01643_c0: L-Aspartate-4-semialdehyde:NADP+ oxidoreductase (phosphorylating) | Phosphate + NADP + L-Aspartate4-semialdehyde <=> H+ + NADPH + 4-Phospho-L-aspartate | cytosol | 1.2.1.11 | CP102267_1_1267 | -
rxn01644_c0: L-Aspartate-4-semialdehyde hydro-lyase (adding pyruvate and cyclizing) | Pyruvate + L-Aspartate4-semialdehyde => H2O + H+ + (2S,4S)-4-Hydroxy-2,3,4,5-tetrahydrodipicolinate | cytosol | 4.3.3.7 | CP102267_1_3529 | -
rxn02928_c0: 2,3,4,5-Tetrahydrodipicolinate:NAD+ oxidoreductase | H+ + NADH + (2S,4S)-4-Hydroxy-2,3,4,5-tetrahydrodipicolinate => H2O + NAD + tetrahydrodipicolinate | cytosol | 1.17.1.8 | CP102267_1_3528 | -
rxn02929_c0: 2,3,4,5-Tetrahydrodipicolinate:NADP+ oxidoreductase | H+ + NADPH + (2S,4S)-4-Hydroxy-2,3,4,5-tetrahydrodipicolinate => H2O + NADP + tetrahydrodipicolinate | cytosol | 1.17.1.8 | CP102267_1_3528 | -
rxn01974_c0: LL-2,6-Diaminoheptanedioate 2-epimerase | LL-2,6-Diaminopimelate <=> meso-2,6-Diaminopimelate | cytosol | 5.1.1.7 | CP102267_1_3327 or CP102267_1_3519 | -
rxn00313_c0: meso-2,6-diaminoheptanedioate carboxy-lyase (L-lysine-forming) | H+ + meso-2,6-Diaminopimelate => CO2 + L-Lysine | cytosol | 4.1.1.20 | - | -
rxn03087_c0: N-Succinyl-L-2,6-diaminoheptanedioate:2-oxoglutarate amino-transferase | 2-Oxoglutarate + N-Succinyl-L-2,6-diaminopimelate <=> L-Glutamate + N-Succinyl-L-2-amino-6-oxopimelate | cytosol | 2.6.1.17 | CP102267_1_2259 or CP102267_1_445 | -